model_modified (SysBioChalmers/EnzymeConstrained_humanModels): Transport reactions (part 12 of 20)
Organism: Homo sapiens
4246 reactions and 635 genes.

2228. HMR_5344
   H+ [cytosol] + Pi [cytosol] ⇌ H+ [peroxisome] + Pi [peroxisome]
   Evidence: PMID 8691743

2229. HMR_5346
   PPi [cytosol] ⇌ PPi [peroxisome]
   Evidence: PMID 3031070, 6253473

2230. HMR_5453
   Na+ [cytosol] ⇌ Na+ [peroxisome]

2231. HMR_6937
   spermidine [cytosol] ⇌ spermidine [peroxisome]

2232. HMR_7590
   acylglycerone-phosphate [cytosol] ⇌ acylglycerone-phosphate [peroxisome]

2233. HMR_7596
   alkyl-glycerone-3-phosphate [cytosol] ⇌ alkyl-glycerone-3-phosphate [peroxisome]

2234. HMR_7707
   glyoxalate [cytosol] ⇌ glyoxalate [peroxisome]

2235. HMR_7771
   NAD+ [peroxisome] → NAD+ [cytosol]

2236. HMR_7775
   NADH [cytosol] → NADH [peroxisome]

2237. HMR_7777
   NADP+ [peroxisome] → NADP+ [cytosol]

2238. HMR_7779
   NADPH [cytosol] → NADPH [peroxisome]

2239. HMR_7782
   ADP [cytosol] ⇌ ADP [peroxisome]

2240. HMR_7783
   AMP [cytosol] ⇌ AMP [peroxisome]

2241. HMR_7785
   ATP [cytosol] ⇌ ATP [peroxisome]

2242. HMR_7788
   FADH2 [cytosol] ⇌ FADH2 [peroxisome]

2243. HMR_7790
   FAD [cytosol] ⇌ FAD [peroxisome]

2244. HMR_8020
   1-piperideine-6-carboxylate [cytosol] ⇌ 1-piperideine-6-carboxylate [peroxisome]

2245. HMR_8359
   acetaldehyde [cytosol] ⇌ acetaldehyde [peroxisome]

2246. HMR_8414
   O2- [cytosol] ⇌ O2- [peroxisome]

2247. HMR_8422
   1-alkyldihydroxyacetone-phosphate [cytosol] ⇌ 1-alkyldihydroxyacetone-phosphate [peroxisome]

2248. HMR_8756
   ethanol [cytosol] ⇌ ethanol [peroxisome]

2249. HMR_8860
   urate [peroxisome] → urate [cytosol]

2250. HMR_8926
   NH3 [cytosol] ⇌ NH3 [peroxisome]

2251. HMR_9181
   D-arginine [cytosol] ⇌ D-arginine [peroxisome]

2252. Oxaloacetate transport, glycosomal (HMR_9680)
   OAA [peroxisome] ⇌ OAA [cytosol]

2253. Transport of Oxaloacetate, Proton Symport (OAAt), EC 5.3.2.2
   H+ [cytosol] + OAA [cytosol] ⇌ H+ [extracellular] + OAA [extracellular]
   Evidence: PMID 10722937

2254. HMR_9017
   NADPH [cytosol] → NADPH [nucleus]

2255. HMR_1090
   acetyl-CoA [cytosol] ⇌ acetyl-CoA [nucleus]

2256. HMR 1095 (HMR_1095)
   H+ [cytosol] ⇌ H+ [nucleus]

2257. HMR_4274
   deamido-NAD [cytosol] ⇌ deamido-NAD [nucleus]

2258. HMR_4277
   NH3 [cytosol] ⇌ NH3 [nucleus]

2259. HMR_4535
   CMP-N-acetylneuraminate [cytosol] ⇌ CMP-N-acetylneuraminate [nucleus]
   Genes: SLC35A1

2260. HMR_4538
   4alpha-hydroxytetrahydrobiopterin [cytosol] ⇌ 4alpha-hydroxytetrahydrobiopterin [nucleus]

2261. HMR_4893
   H2O [cytosol] ⇌ H2O [nucleus]

2262. HMR_4904
   O2 [cytosol] ⇌ O2 [nucleus]

2263. HMR_4916
   CoA [cytosol] ⇌ CoA [nucleus]
   Evidence: PMID 14598172

2264. HMR_5422
   PPi [cytosol] ⇌ PPi [nucleus]

2265. HMR_5423
   CTP [cytosol] ⇌ CTP [nucleus]

2266. HMR 6617 (HMR_6617)
   thioredoxin [cytosol] ⇌ thioredoxin [nucleus]

2267. HMR 6619 (HMR_6619)
   oxidized thioredoxin [cytosol] ⇌ oxidized thioredoxin [nucleus]

2268. HMR_7653
   5-pp-inspP5 [cytosol] ⇌ 5-pp-inspP5 [nucleus]

2269. HMR_7664
   biocytin [cytosol] ⇌ biocytin [nucleus]

2270. HMR_7712
   AMP [cytosol] ⇌ AMP [nucleus]

2271. HMR_7763
   H2O2 [cytosol] ⇌ H2O2 [nucleus]

2272. HMR_7764
   Pi [cytosol] ⇌ Pi [nucleus]

2273. HMR_7765
   SAM [cytosol] ⇌ SAM [nucleus]

2274. HMR_7767
   SAH [cytosol] ⇌ SAH [nucleus]

2275. HMR_7773
   NAD+ [cytosol] ⇌ NAD+ [nucleus]

2276. HMR_7786
   ATP [cytosol] ⇌ ATP [nucleus]

2277. HMR_7792
   GTP [cytosol] ⇌ GTP [nucleus]

2278. HMR_7795
   ITP [cytosol] ⇌ ITP [nucleus]

2279. HMR_7796
   UTP [cytosol] ⇌ UTP [nucleus]
   Genes: (NUP160 and NUP133 and NUP37 and NUP98 and NUP107 and NUP43 and NUP85) or NUP50 or NUP188 or NUP93 or NUP88 or NUP155 or NUP153 or NUP214 or NUP210 or NUP42 or NUP54 or NUP58 or NUP210L or RANBP2 or NUP205 or NUP35 or NUP62CL or NUP62 or LENG9

2280. HMR_7855
   dITP [cytosol] ⇌ dITP [nucleus]

2281. HMR_7857
   dTTP [cytosol] ⇌ dTTP [nucleus]

2282. HMR_7860
   dCTP [cytosol] ⇌ dCTP [nucleus]

2283. HMR_7861
   dATP [cytosol] ⇌ dATP [nucleus]

2284. HMR_7862
   dGTP [cytosol] ⇌ dGTP [nucleus]

2285. HMR_7877
   dIDP [cytosol] ⇌ dIDP [nucleus]

2286. HMR_8028
   N6,N6,N6-trimethyl-L-lysine [nucleus] → N6,N6,N6-trimethyl-L-lysine [endoplasmic reticulum]

2287. HMR_8082
   cGMP [cytosol] ⇌ cGMP [nucleus]

2288. HMR_8412
   O2- [cytosol] ⇌ O2- [nucleus]

2289. HMR_8639
   DNA [cytosol] ⇌ DNA [nucleus]

2290. HMR_8789
   nicotinamide D-ribonucleotide [cytosol] ⇌ nicotinamide D-ribonucleotide [nucleus]

2291. HMR_8837
   phosphatidylinositol-4,5-bisphosphate [cytosol] ⇌ phosphatidylinositol-4,5-bisphosphate [nucleus]

2292. HMR_8838
   1-phosphatidyl-1D-myo-inositol-4-phosphate [cytosol] ⇌ 1-phosphatidyl-1D-myo-inositol-4-phosphate [nucleus]

2293. HMR_8839
   1D-myo-inositol-1,3,4,5,6-pentakisphosphate [cytosol] ⇌ 1D-myo-inositol-1,3,4,5,6-pentakisphosphate [nucleus]

2294. HMR_8840
   1D-myo-inositol-1,3,4,6-tetrakisphosphate [cytosol] ⇌ 1D-myo-inositol-1,3,4,6-tetrakisphosphate [nucleus]

2295. HMR_8841
   1D-myo-inositol-1,4-bisphosphate [cytosol] ⇌ 1D-myo-inositol-1,4-bisphosphate [nucleus]

2296. HMR_8842
   inositol-1-phosphate [cytosol] ⇌ inositol-1-phosphate [nucleus]

2297. HMR_8843
   myo-inositol-hexakisphosphate [cytosol] ⇌ myo-inositol-hexakisphosphate [nucleus]

2298. HMR_8844
   1D-myo-inositol-bisdiphosphate-tetrakisphosphate [cytosol] ⇌ 1D-myo-inositol-bisdiphosphate-tetrakisphosphate [nucleus]

2299. HMR_8845
   triphosphate [cytosol] ⇌ triphosphate [nucleus]

2300. HMR_8909
   IDP [cytosol] ⇌ IDP [nucleus]

2301. HMR_9673
   tetrahydrobiopterin [nucleus] ⇌ tetrahydrobiopterin [cytosol]

2302. Transport of 5,6,7,8-Tetrahydrobiopterin (THBPTt)
   tetrahydrobiopterin [cytosol] ⇌ tetrahydrobiopterin [extracellular]
   Evidence: PMID 24870542

2303. HMR 9674 (HMR_9674)
   1,2-diacylglycerol-LD-TAG pool [nucleus] → 1,2-diacylglycerol-LD-TAG pool [cytosol]

2304. Diacylglycerol Transport (DAGt), EC 2.7.1.107
   1,2-diacylglycerol-LD-TAG pool [extracellular] ⇌ 1,2-diacylglycerol-LD-TAG pool [cytosol]

2305. HMR_8638
   se-adenosylselenomethionine [cytosol] ⇌ se-adenosylselenomethionine [nucleus]

2306. HMR_8642
   se-adenosyl-L-selenohomocysteine [cytosol] ⇌ se-adenosyl-L-selenohomocysteine [nucleus]

2307. HMR_4314
   D-glucitol [cytosol] ⇌ D-glucitol [lysosome]
   Genes: ARCN1 or COPE or COPA or COPB1 or COPG2 or COPG1 or COPB2

2308. HMR_9016
   NADPH [cytosol] → NADPH [lysosome]

2309. HMR_9018
   ADP [cytosol] → ADP [lysosome]

2310. HMR_0791
   D-galactosyl-N-acylsphingosine [cytosol] ⇌ D-galactosyl-N-acylsphingosine [lysosome]

2311. HMR_0796
   SM pool [cytosol] ⇌ SM pool [lysosome]

2312. HMR 5249 (HMR_5249)
   SM pool [lysosome] → SM pool [endoplasmic reticulum]

2313. HMR 0771 (HMR_0771)
   SM pool [cytosol] ⇌ SM pool [endoplasmic reticulum]

2314. HMR_0798
   sphingosine [cytosol] ⇌ sphingosine [lysosome]

2315. HMR_0802
   globotriaosylceramide [cytosol] ⇌ globotriaosylceramide [lysosome]

2316. HMR 0831 (HMR_0831)
   GM1 [cytosol] ⇌ GM1 [lysosome]

2317. HMR 0913 (HMR_0913)
   psychosine [cytosol] ⇌ psychosine [lysosome]

2318. HMR_0929
   PAPS [cytosol] ⇌ PAPS [lysosome]

2319. HMR_2040
   estrone [cytosol] ⇌ estrone [lysosome]

2320. HMR 2087 (HMR_2087)
   4-hydroxy-17beta-estradiol [cytosol] ⇌ 4-hydroxy-17beta-estradiol [lysosome]

2321. HMR 2090 (HMR_2090)
   17beta-estradiol-3,4-semiquinone [cytosol] ⇌ 17beta-estradiol-3,4-semiquinone [lysosome]

2322. HMR_2101
   17beta-estradiol-2,3-semiquinone [cytosol] ⇌ 17beta-estradiol-2,3-semiquinone [lysosome]

2323. HMR_3987
   chitobiose [extracellular] → chitobiose [lysosome]
   Evidence: PMID 17267599

2324. HMR_4887
   H2O [cytosol] → H2O [lysosome]
   Evidence: PMID 3888072, 4684694

2325. HMR_4903
   O2 [cytosol] ⇌ O2 [lysosome]

2326. HMR_4907
   ADP [lysosome] + ATP [cytosol] → ADP [cytosol] + ATP [lysosome]
   Genes: NME1-NME2 or NME3 or NME4 or NME5 or NME7 or AK9 or NME6 or NME1 or NME2
   Evidence: PMID 1459, 18406340, 8132483, 14598172

2327. HMR_4962
   N-acetylglucosamine [lysosome] → N-acetylglucosamine [cytosol]
   Evidence: PMID 3988731, 6706970, 7050120

2328. HMR_4960
   N-acetylglucosamine [cytosol] ⇌ N-acetylglucosamine [endoplasmic reticulum]
   Evidence: PMID 3988731, 6706970, 7050120

2329. HMR_4961
   N-acetylglucosamine [lysosome] ⇌ N-acetylglucosamine [endoplasmic reticulum]
   Evidence: PMID 3988731, 6706970, 7050120

2330. HMR_5047
   Pi [lysosome] → Pi [cytosol]
   Genes: SLC25A19
   Evidence: PMID 8691743

2331. HMR_5048
   arginine [lysosome] → arginine [cytosol]
   Genes: SLC36A1
   Evidence: PMID 17466261, 7718542, 10049700, 10072483, 10391915, 10574970, 11004451, 11311135, 11389679, 11557028, 11564694, 11742812, 11827462, 12117417, 12824232, 14574404, 14770310, 7690540, 9751058, 9759917, 12883891, 16288981, 1904693, 4424190, 6432599, 9868191, 15465786, 16082501

2332. HMR_5049
   asparagine [lysosome] → asparagine [cytosol]
   Genes: SLC36A1
   Evidence: PMID 11452978

2333. HMR_5050
   aspartate [lysosome] → aspartate [cytosol]
   Genes: SLC36A1

2334. HMR_5051
   cysteine [lysosome] → cysteine [cytosol]
   Genes: SLC36A1
   Evidence: PMID 911815

2335. HMR_5052
   glutamine [lysosome] → glutamine [cytosol]
   Genes: SLC36A1
   Evidence: PMID 11311135, 11742806, 15280038, 16785209, 9829974

2336. HMR_5053
   glycine [lysosome] → glycine [cytosol]
   Genes: SLC36A1
   Evidence: PMID 16171773, 911815

2337. HMR_5054
   histidine [lysosome] → histidine [cytosol]
   Genes: SLC36A1
   Evidence: PMID 14770310, 11004451, 15465786, 16082501, 17466261, 7718542, 10049700, 10072483, 10391915, 10574970, 11311135, 11389679, 11557028, 11564694, 11742812, 11827462, 12117417, 12824232, 14574404, 7690540, 9751058, 9759917, 12883891, 16288981, 1904693, 4424190, 6432599, 9868191

2338. HMR_5055
   leucine [lysosome] → leucine [cytosol]
   Genes: SLC36A1
   Evidence: PMID 911815, 12930836, 16288981

2339. HMR_5056
   lysine [lysosome] → lysine [cytosol]
   Genes: SLC36A1
   Evidence: PMID 17466261, 7718542, 10049700, 10072483, 10391915, 10574970, 11004451, 11311135, 11389679, 11557028, 11564694, 11742812, 11827462, 12117417, 12824232, 14574404, 14770310, 7690540, 9751058, 9759917, 12883891, 16288981, 1904693, 4424190, 6432599, 9868191, 15465786, 16082501

2340. HMR_5057
   methionine [lysosome] → methionine [cytosol]
   Genes: SLC36A1
   Evidence: PMID 12930836, 16288981, 911815, 10049700, 10574970, 11389679, 11557028, 11564694, 12824232, 14574404

2341. HMR_5058
   phenylalanine [lysosome] → phenylalanine [cytosol]
   Genes: SLC36A1
   Evidence: PMID 10049700, 10574970, 11389679, 11557028, 11564694, 12824232, 14574404

2342. HMR_5059
   proline [lysosome] → proline [cytosol]
   Genes: SLC36A1
   Evidence: PMID 11004451, 911815

2343. HMR_5060
   serine [lysosome] → serine [cytosol]
   Genes: SLC36A1
   Evidence: PMID 11004451, 911815

2344. HMR_5061
   tryptophan [lysosome] → tryptophan [cytosol]
   Genes: SLC36A1

2345. HMR_5062
   tyrosine [lysosome] → tyrosine [cytosol]
   Genes: OCA2 or SLC36A1 or ENSG00000277361
   Evidence: PMID 12930836, 16288981, 911815, 10049700, 10574970, 11389679, 11557028, 11564694, 12824232, 14574404

2346. HMR_5063
   valine [lysosome] → valine [cytosol]
   Genes: SLC36A1

2347. HMR_5064
   alanine [lysosome] → alanine [cytosol]
   Genes: SLC36A1
   Evidence: PMID 4684694, 911815

2348. HMR_5065
   isoleucine [lysosome] → isoleucine [cytosol]
   Genes: SLC36A1
   Evidence: PMID 11004451, 11078698, 11311135, 11742806, 16785209, 911815

2349. HMR_5066
   threonine [lysosome] → threonine [cytosol]
   Genes: SLC36A1
   Evidence: PMID 911815

2350. HMR_5067
   glutamate [lysosome] → glutamate [cytosol]
   Genes: SLC36A1

2351. HMR_5226
   GM2A [cytosol] → GM2A [lysosome]

2352. HMR_5228
   apocytochrome-C [cytosol] → apocytochrome-C [lysosome]

2353. HMR_5230
   LPL [cytosol] → LPL [lysosome]

2354. HMR 7199 (HMR_7199)
   L-serine [cytosol] ⇌ L-serine [lysosome]

2355. HMR 7198 (HMR_7198)
   L-serine [lysosome] ⇌ L-serine [endoplasmic reticulum]

2356. HMR 7432 (HMR_7432)
   L-serine [Golgi apparatus] ⇌ L-serine [lysosome]

2357. HMR_7252
   D-xylose [lysosome] → D-xylose [cytosol]

2358. HMR_8867
   D-xylose [cytosol] ⇌ D-xylose [extracellular]
   Genes: SLC2A3

2359. HMR_7283
   L-asparagine [cytosol] ⇌ L-asparagine [lysosome]

2360. HMR_7284
   L-asparagine [lysosome] ⇌ L-asparagine [endoplasmic reticulum]

2361. HMR_7430
   mannose [lysosome] → mannose [cytosol]

2362. HMR_4973
   mannose [cytosol] ⇌ mannose [extracellular]
   Genes: SLC2A3 or SLC2A1 or SLC2A2
   Evidence: PMID 12750891

2363. HMR_4975
   mannose [extracellular] + Na+ [extracellular] → mannose [cytosol] + Na+ [cytosol]
   Genes: SLC5A9

2364. HMR_7470
   UDP-N-acetyl-D-galactosamine [cytosol] ⇌ UDP-N-acetyl-D-galactosamine [lysosome]

2365. HMR_7710
   adenine [cytosol] ⇌ adenine [lysosome]
   Genes: SLC29A3

2366. HMR 7711 (HMR_7711)
   AMP [cytosol] ⇌ AMP [lysosome]

2367. HMR 7720 (HMR_7720)
   CMP [cytosol] ⇌ CMP [lysosome]

2368. HMR 7724 (HMR_7724)
   dTMP [cytosol] ⇌ dTMP [lysosome]

2369. HMR_7730
   CoA [cytosol] ⇌ CoA [lysosome]

2370. HMR_7732
   dephospho-CoA [cytosol] ⇌ dephospho-CoA [lysosome]

2371. HMR_7762
   H2O2 [cytosol] ⇌ H2O2 [lysosome]

2372. HMR_7799
   ATP [cytosol] + 4 H+ [cytosol] + H2O [cytosol] → ADP [cytosol] + 4 H+ [lysosome] + Pi [cytosol]
   Genes: ATP6V0A1 or ATP6V1H or ATP6AP1 or ATP6V0A4 or TCIRG1 or ATP6V0B or ATP6V0D2 or ATP6V0D1 or ATP6V0A2 or ATP6V0C

2373. HMR_7907
   de-Fuc form of PA6 [extracellular] → de-Fuc form of PA6 [lysosome]

2374. HMR_7927
   10-formyl-THF [cytosol] ⇌ 10-formyl-THF [lysosome]

2375. HMR_8118
   pentaglutamyl-folate(DHF) [cytosol] → pentaglutamyl-folate(DHF) [lysosome]

2376. HMR_8131
   dihydrofolate [cytosol] ⇌ dihydrofolate [lysosome]

2377. HMR_8196
   beta-GalNAc-globoside [cytosol] ⇌ beta-GalNAc-globoside [lysosome]

2378. HMR_8200
   alpha-GalNAc-globoside [cytosol] ⇌ alpha-GalNAc-globoside [lysosome]

2379. HMR_8203
   globoside [cytosol] ⇌ globoside [lysosome]

2380. HMR_8208
   sulfatide galactocerebroside [cytosol] ⇌ sulfatide galactocerebroside [lysosome]

2381. HMR_8216
   digalactosylceramide [cytosol] ⇌ digalactosylceramide [lysosome]

2382. HMR_8370
   N-acetylgalactosamine [lysosome] → N-acetylgalactosamine [cytosol]

2383. HMR_8193
   N-acetylgalactosamine [cytosol] ⇌ N-acetylgalactosamine [Golgi apparatus]

2384. N-Acetylgalactosamine Export (ACGALtr)
   N-acetylgalactosamine [cytosol] → N-acetylgalactosamine [extracellular]
   Evidence: PMID 25901891

2385. HMR_8491
   dAMP [cytosol] ⇌ dAMP [lysosome]

2386. HMR 8588 (HMR_8588)
   maltose [cytosol] ⇌ maltose [lysosome]

2387. HMR 8590 (HMR_8590)
   maltotriose [cytosol] ⇌ maltotriose [lysosome]

2388. HMR_8753
   methanol [cytosol] ⇌ methanol [lysosome]

2389. HMR_8765
   galactose [lysosome] → galactose [cytosol]

2390. HMR_4858
   galactose [cytosol] ⇌ galactose [extracellular]
   Genes: SLC2A3 or SLC2A1 or SLC2A8 or SLC2A2 or SLC2A10
   Evidence: PMID 11780753, 11882499, 12750891, 16669350, 1701966, 3399500

2391. HMR_8876
   galactose [extracellular] + Na+ [extracellular] → galactose [cytosol] + Na+ [cytosol]
   Genes: SLC5A9

2392. D-Galactose Transport via Proton Symport (GALt2_2), EC 2.4.1.92
   galactose [extracellular] + 2 H+ [extracellular] ⇌ galactose [cytosol] + 2 H+ [cytosol]
   Genes: SLC5A1
   Evidence: PMID 11024018, 11034615, 12748858, 2490366, 8063771

2393. HMR_8877
   galactose [extracellular] + 2 Na+ [extracellular] → galactose [cytosol] + 2 Na+ [cytosol]
   Genes: SLC5A1

2394. Transport of D-Galactose from Extracellular Space to Cytosol of Mucosal Cells in Small Intestine (GALSGLT1le)
   ATP [cytosol] + galactose [extracellular] + H2O [cytosol] + 2 Na+ [extracellular] → ADP [cytosol] + galactose [cytosol] + H+ [cytosol] + 2 Na+ [cytosol] + Pi [cytosol]
   Genes: SLC5A1
   Evidence: PMID 20522896, 14642859

2395. HMR_8858
   UDP [cytosol] ⇌ UDP [lysosome]

2396. HMR_8875
   6-deoxy-L-galactose [lysosome] → 6-deoxy-L-galactose [cytosol]

2397. HMR_8885
   glucose [lysosome] → glucose [cytosol]

2398. HMR_5029
   glucose [cytosol] ⇌ glucose [extracellular]
   Genes: SLC2A3 or SLC2A9 or SLC2A1 or SLC2A11 or SLC2A8 or SLC5A2 or SLC2A5 or SLC2A12 or SLC2A6 or SLC2A2 or SLC2A14 or SLC2A4 or SLC2A7 or SLC2A10 or ENSG00000275744 or ENSG00000281165
   Evidence: PMID 11780753, 11780754, 11882499, 16314530, 16669350, 9770484

2399. HMR_5450
   glucose [extracellular] + Na+ [extracellular] → glucose [cytosol] + Na+ [cytosol]
   Genes: SLC5A9 or SLC5A2 or SLC5A12 or SLC5A10 or SLC5A11
   Evidence: PMID 12748858

2400. HMR_7675
   glucose [cytosol] ⇌ glucose [Golgi apparatus]
   Genes: SLC2A1

2401. HMR_5027
   glucose [cytosol] ⇌ glucose [endoplasmic reticulum]
   Genes: SLC2A1
   Evidence: PMID 11780753, 11780754, 11882499, 16314530, 16669350, 9770484

2402. Glucose Transport via Membrane Vesicle (GLCMter), EC 3.2.1.31
   glucose [endoplasmic reticulum] → glucose [extracellular]
   Evidence: PMID 11882499

2403. HMR_8884
   glucose [extracellular] + 2 Na+ [extracellular] → glucose [cytosol] + 2 Na+ [cytosol]
   Genes: SLC5A1

2404. Transport of D-Glucose  via Proton Symport (GLCt2_2), EC 3.2.1.50
   glucose [extracellular] + 2 H+ [extracellular] ⇌ glucose [cytosol] + 2 H+ [cytosol]
   Genes: SLC5A1
   Evidence: PMID 11024018, 11034615, 12748858, 2490366, 8063771

2405. Transport of D-Glucose from Extracellular Space to Cytosol of Mucosal Cells in Small Intestine (GLCSGLT1le)
   ATP [cytosol] + glucose [extracellular] + H2O [cytosol] + 2 Na+ [extracellular] → ADP [cytosol] + glucose [cytosol] + H+ [cytosol] + 2 Na+ [cytosol] + Pi [cytosol]
   Genes: SLC5A1
   Evidence: PMID 20522896, 14642859

2406. HMR_8908
   H+ [cytosol] + L-iduronic acid [cytosol] ⇌ H+ [lysosome] + L-iduronic acid [lysosome]
   Genes: SLC17A5

2407. HMR_9672
   fatty acid-LD-TG1 pool [lysosome] → fatty acid-LD-TG1 pool [cytosol]

2408. FALDTG1c2s
   fatty acid-LD-TG1 pool [cytosol] → fatty acid-LD-TG1 pool [extracellular]

2409. HMR_9723
   fatty acid-LD-PC pool [lysosome] → fatty acid-LD-PC pool [cytosol]

2410. FALDPCc2s
   fatty acid-LD-PC pool [cytosol] → fatty acid-LD-PC pool [extracellular]

2411. HMR_0612
   CDP-diacylglycerol-LD-PI pool [lysosome] → CDP-diacylglycerol-LD-PI pool [endoplasmic reticulum]

2412. HMR_5248
   TAG-LD pool [lysosome] → TAG-LD pool [endoplasmic reticulum]
   Evidence: PMID 10856719

2413. HMR_0664
   TAG-LD pool [cytosol] ⇌ TAG-LD pool [endoplasmic reticulum]
   Genes: DAGLA or DAGLB
   Evidence: PMID 10856719

2414. HMR_5250
   PI pool [lysosome] → PI pool [endoplasmic reticulum]

2415. HMR 0467 (HMR_0467)
   PI pool [cytosol] ⇌ PI pool [endoplasmic reticulum]

2416. HMR_5251
   PC-LD pool [lysosome] → PC-LD pool [endoplasmic reticulum]

2417. HMR_0461
   PC-LD pool [cytosol] ⇌ PC-LD pool [endoplasmic reticulum]
   Genes: PCTP

2418. HMR_5252
   PE-LD pool [lysosome] → PE-LD pool [endoplasmic reticulum]

2419. HMR_0464
   PE-LD pool [cytosol] ⇌ PE-LD pool [endoplasmic reticulum]

2420. Transport of Lysophosphatidylethanolamine (PEHSFABPe)
   2 PE-LD pool [cytosol] ⇌ 2 PE-LD pool [endoplasmic reticulum]
   Genes: FABP1
   Evidence: PMID 9555061, 9054409, 9082452

2421. HMR_5253
   PS-LD pool [lysosome] → PS-LD pool [endoplasmic reticulum]

2422. HMR_0466
   PS-LD pool [cytosol] ⇌ PS-LD pool [endoplasmic reticulum]

2423. HMR_5255
   2-lysolecithin pool [lysosome] → 2-lysolecithin pool [endoplasmic reticulum]

2424. HMR_0462
   2-lysolecithin pool [cytosol] ⇌ 2-lysolecithin pool [endoplasmic reticulum]

2425. HMR_9738
   (10Z)-heptadecenoic acid [lysosome] → (10Z)-heptadecenoic acid [cytosol]

2426. HMR_9739
   (11Z,14Z)-eicosadienoic acid [lysosome] → (11Z,14Z)-eicosadienoic acid [cytosol]

2427. HMR_9740
   (11Z,14Z,17Z)-eicosatrienoic acid [lysosome] → (11Z,14Z,17Z)-eicosatrienoic acid [cytosol]

2428. HMR_9741
   (13Z)-eicosenoic acid [lysosome] → (13Z)-eicosenoic acid [cytosol]

2429. HMR_9742
   (13Z)-octadecenoic acid [lysosome] → (13Z)-octadecenoic acid [cytosol]

2430. HMR_9743
   (13Z,16Z)-docosadienoic acid [lysosome] → (13Z,16Z)-docosadienoic acid [cytosol]

2431. HMR_9744
   (4Z,7Z,10Z,13Z,16Z)-DPA [lysosome] → (4Z,7Z,10Z,13Z,16Z)-DPA [cytosol]

2432. HMR_9745
   (6Z,9Z)-octadecadienoic acid [lysosome] → (6Z,9Z)-octadecadienoic acid [cytosol]

2433. HMR_9746
   (6Z,9Z,12Z,15Z,18Z)-TPA [lysosome] → (6Z,9Z,12Z,15Z,18Z)-TPA [cytosol]

2434. HMR_9747
   (6Z,9Z,12Z,15Z,18Z,21Z)-THA [lysosome] → (6Z,9Z,12Z,15Z,18Z,21Z)-THA [cytosol]

2435. HMR_9748
   (7Z)-octadecenoic acid [lysosome] → (7Z)-octadecenoic acid [cytosol]

2436. HMR_9749
   (7Z)-tetradecenoic acid [lysosome] → (7Z)-tetradecenoic acid [cytosol]

2437. HMR_9750
   (9E)-tetradecenoic acid [lysosome] → (9E)-tetradecenoic acid [cytosol]

2438. HMR_9751
   (9Z,12Z,15Z,18Z)-TTA [lysosome] → (9Z,12Z,15Z,18Z)-TTA [cytosol]

2439. HMR_9752
   (9Z,12Z,15Z,18Z,21Z)-TPA [lysosome] → (9Z,12Z,15Z,18Z,21Z)-TPA [cytosol]

2440. HMR_9753
   10,13,16,19-docosatetraenoic acid [lysosome] → 10,13,16,19-docosatetraenoic acid [cytosol]

2441. HMR_9754
   10,13,16-docosatriynoic acid [lysosome] → 10,13,16-docosatriynoic acid [cytosol]

2442. HMR_9755
   12,15,18,21-tetracosatetraenoic acid [lysosome] → 12,15,18,21-tetracosatetraenoic acid [cytosol]

2443. HMR_9756
   13,16,19-docosatrienoic acid [lysosome] → 13,16,19-docosatrienoic acid [cytosol]

2444. HMR_9757
   7-palmitoleic acid [lysosome] → 7-palmitoleic acid [cytosol]

2445. HMR_9758
   8,11-eicosadienoic acid [lysosome] → 8,11-eicosadienoic acid [cytosol]

2446. HMR_9759
   9-eicosenoic acid [lysosome] → 9-eicosenoic acid [cytosol]

2447. HMR_9760
   9-heptadecylenic acid [lysosome] → 9-heptadecylenic acid [cytosol]

2448. HMR_9761
   adrenic acid [lysosome] → adrenic acid [cytosol]

2449. HMR_9762
   arachidonate [lysosome] → arachidonate [cytosol]

2450. HMR_9763
   behenic acid [lysosome] → behenic acid [cytosol]

2451. HMR_9764
   cerotic acid [lysosome] → cerotic acid [cytosol]

2452. HMR_9765
   cis-cetoleic acid [lysosome] → cis-cetoleic acid [cytosol]

2453. HMR_9766
   cis-erucic acid [lysosome] → cis-erucic acid [cytosol]

2454. HMR_9767
   cis-gondoic acid [lysosome] → cis-gondoic acid [cytosol]

2455. HMR_9768
   cis-vaccenic acid [lysosome] → cis-vaccenic acid [cytosol]

2456. HMR_9769
   DHA [lysosome] → DHA [cytosol]

2457. HMR_9770
   dihomo-gamma-linolenate [lysosome] → dihomo-gamma-linolenate [cytosol]

2458. HMR_9771
   DPA [lysosome] → DPA [cytosol]

2459. HMR_9772
   eicosanoate [lysosome] → eicosanoate [cytosol]

2460. HMR_9773
   elaidate [lysosome] → elaidate [cytosol]

2461. HMR_9774
   EPA [lysosome] → EPA [cytosol]

2462. HMR_9775
   gamma-linolenate [lysosome] → gamma-linolenate [cytosol]

2463. HMR_9776
   henicosanoic acid [lysosome] → henicosanoic acid [cytosol]

2464. HMR_9777
   lauric acid [lysosome] → lauric acid [cytosol]

2465. HMR_9778
   lignocerate [lysosome] → lignocerate [cytosol]

2466. HMR_9779
   linoleate [lysosome] → linoleate [cytosol]

2467. HMR_9780
   linolenate [lysosome] → linolenate [cytosol]

2468. HMR_9781
   margaric acid [lysosome] → margaric acid [cytosol]

2469. HMR_9782
   mead acid [lysosome] → mead acid [cytosol]

2470. HMR_9783
   myristic acid [lysosome] → myristic acid [cytosol]

2471. HMR_9784
   nervonic acid [lysosome] → nervonic acid [cytosol]

2472. HMR_0339
   ATP [cytosol] + H2O [cytosol] + nervonic acid [cytosol] → ADP [cytosol] + nervonic acid [extracellular] + Pi [cytosol]
   Genes: ABCA1

2473. HMR_0336
   nervonic acid [extracellular] → nervonic acid [cytosol]
   Genes: SLC27A6 or FABP3 or SLC27A1 or CD36 or SLC27A3 or FABP2 or FABP1 or FABP7 or FABP5 or SLC27A4 or FABP6 or FABP4 or FABP12 or FABP9 or ENSG00000263163

2474. Transport of 15-Tetracosenoate, Active Transport (CE2513ATP)
   ATP [cytosol] + H2O [cytosol] + nervonic acid [cytosol] → ADP [cytosol] + H+ [cytosol] + nervonic acid [extracellular] + Pi [cytosol]
   Evidence: PMID 23104810, 24653705, 9831619, 5555776

2475. HMR_8947, EC 6.2.1.-
   Na+ [extracellular] + nervonic acid [extracellular] → Na+ [cytosol] + nervonic acid [cytosol]
   Genes: SLC27A6 or SLC27A1 or SLC27A3 or SLC27A4 or ENSG00000263163

2476. Transport of 15-Tetracosenoate, Diffusion (NRVNCABCt)
   ATP [cytosol] + H2O [cytosol] + nervonic acid [extracellular] → ADP [cytosol] + H+ [cytosol] + nervonic acid [cytosol] + Pi [cytosol]
   Genes: SLC27A5 or SLC27A6 or SLC27A1 or SLC27A2 or SLC27A3 or SLC27A4 or ENSG00000263163
   Evidence: PMID 16868315, 17901542, 17495600

2477. HMR_9785
   nonadecylic acid [lysosome] → nonadecylic acid [cytosol]

2478. HMR 0281 (HMR_0281)
   ATP [cytosol] + H2O [cytosol] + nonadecylic acid [cytosol] → ADP [cytosol] + nonadecylic acid [extracellular] + Pi [cytosol]
   Genes: ABCA1

2479. HMR 0278 (HMR_0278)
   nonadecylic acid [extracellular] → nonadecylic acid [cytosol]
   Genes: SLC27A6 or FABP3 or SLC27A1 or CD36 or SLC27A3 or FABP2 or FABP1 or FABP7 or FABP5 or SLC27A4 or FABP6 or FABP4 or FABP12 or FABP9 or ENSG00000263163

2480. HMR_9786
   oleate [lysosome] → oleate [cytosol]

2481. HMR_0265
   ATP [cytosol] + H2O [cytosol] + oleate [cytosol] → ADP [cytosol] + oleate [extracellular] + Pi [cytosol]
   Genes: ABCA1
   Evidence: PMID 16858612

2482. HMR_0262
   oleate [extracellular] → oleate [cytosol]
   Genes: SLC27A6 or FABP3 or SLC27A1 or CD36 or SLC27A3 or FABP2 or FABP1 or FABP7 or FABP5 or SLC27A4 or FABP6 or FABP4 or FABP12 or FABP9 or ENSG00000263163
   Evidence: PMID 12883891, 12856180, 11023036, 1554704, 18021224, 4553030, 793184, 8725559, 8781017, 12739169

2483. ATP-Binding Cassette (ABC) Tcdb:3.A.1.211.1 (r1516), EC 1.3.3.6
   ATP [cytosol] + H2O [cytosol] + oleate [cytosol] → ADP [cytosol] + H+ [cytosol] + oleate [extracellular] + Pi [cytosol]
   Genes: ABCA1
   Evidence: PMID 16858612

2484. HMR_8940, EC 6.2.1.-
   Na+ [extracellular] + oleate [extracellular] → Na+ [cytosol] + oleate [cytosol]
   Genes: SLC27A6 or SLC27A1 or SLC27A3 or SLC27A4 or ENSG00000263163

2485. Uptake of Octadecenoate (OLEICFATPtc)
   ATP [cytosol] + CoA [cytosol] + oleate [extracellular] → AMP [cytosol] + oleoyl-CoA [cytosol] + PPi [cytosol]
   Genes: SLC27A4
   Evidence: PMID 10518211, 20086080, 12856180

2486. Fatty Acid Intracellular Transport (ODECOAtx)
   oleoyl-CoA [cytosol] ⇌ oleoyl-CoA [peroxisome]

2487. Postulated Transport Reaction (r1467), EC 2.3.1.86
   oleoyl-CoA [cytosol] ⇌ oleoyl-CoA [mitochondria]

2488. HMR_9787
   omega-3-arachidonic acid [lysosome] → omega-3-arachidonic acid [cytosol]

2489. HMR 0359 (HMR_0359)
   ATP [cytosol] + H2O [cytosol] + omega-3-arachidonic acid [cytosol] → ADP [cytosol] + omega-3-arachidonic acid [extracellular] + Pi [cytosol]
   Genes: ABCA1

2490. HMR_0356
   omega-3-arachidonic acid [extracellular] → omega-3-arachidonic acid [cytosol]
   Genes: SLC27A6 or FABP3 or SLC27A1 or CD36 or SLC27A3 or FABP2 or FABP1 or FABP7 or FABP5 or SLC27A4 or FABP6 or FABP4 or FABP12 or FABP9 or ENSG00000263163

2491. HMR_9788
   palmitate [lysosome] → palmitate [cytosol]

2492. HMR_9789
   palmitolate [lysosome] → palmitolate [cytosol]

2493. HMR_9790
   pentadecylic acid [lysosome] → pentadecylic acid [cytosol]

2494. HMR 0215 (HMR_0215)
   ATP [cytosol] + H2O [cytosol] + pentadecylic acid [cytosol] → ADP [cytosol] + pentadecylic acid [extracellular] + Pi [cytosol]
   Genes: ABCA1

2495. HMR_0212
   pentadecylic acid [extracellular] → pentadecylic acid [cytosol]
   Genes: SLC27A6 or FABP3 or SLC27A1 or CD36 or SLC27A3 or FABP2 or FABP1 or FABP7 or FABP5 or SLC27A4 or FABP6 or FABP4 or FABP12 or FABP9 or ENSG00000263163

2496. HMR_9791
   physeteric acid [lysosome] → physeteric acid [cytosol]

2497. HMR 0211 (HMR_0211)
   ATP [cytosol] + H2O [cytosol] + physeteric acid [cytosol] → ADP [cytosol] + physeteric acid [extracellular] + Pi [cytosol]
   Genes: ABCA1

2498. HMR 0208 (HMR_0208)
   physeteric acid [extracellular] → physeteric acid [cytosol]
   Genes: SLC27A6 or FABP3 or SLC27A1 or CD36 or SLC27A3 or FABP2 or FABP1 or FABP7 or FABP5 or SLC27A4 or FABP6 or FABP4 or FABP12 or FABP9 or ENSG00000263163

2499. HMR_9792
   stearate [lysosome] → stearate [cytosol]

2500. HMR 0253 (HMR_0253)
   ATP [cytosol] + H2O [cytosol] + stearate [cytosol] → ADP [cytosol] + Pi [cytosol] + stearate [extracellular]
   Genes: ABCA1
   Evidence: PMID 16858612

2501. HMR_0248
   stearate [extracellular] → stearate [cytosol]
   Genes: SLC27A6 or FABP3 or SLC27A1 or CD36 or SLC27A3 or FABP2 or FABP1 or FABP7 or FABP5 or SLC27A4 or FABP6 or FABP4 or FABP12 or FABP9 or ENSG00000263163
   Evidence: PMID 12883891, 12856180, 11023036, 1554704, 18021224, 4553030, 793184, 8725559, 8781017, 12739169

2502. HMR_8941, EC 6.2.1.-
   Na+ [extracellular] + stearate [extracellular] → Na+ [cytosol] + stearate [cytosol]
   Genes: SLC27A6 or SLC27A1 or SLC27A3 or SLC27A4 or ENSG00000263163

2503. Uptake of Octadecanoate (N-C18:0) (OCDCAFATPc), EC 6.2.1.3
   ATP [cytosol] + CoA [cytosol] + stearate [extracellular] → AMP [cytosol] + PPi [cytosol] + stearoyl-CoA [cytosol]
   Evidence: PMID 10518211, 20086080, 12856180

2504. Fatty Acid Intracellular Transport (STCOAtx), EC 2.4.99.7
   stearoyl-CoA [cytosol] ⇌ stearoyl-CoA [peroxisome]

2505. Transport of Stearoyl Coenzyme A from Cytosol to Peroxisomes (STCOATxc)
   ATP [cytosol] + H2O [cytosol] + stearoyl-CoA [cytosol] → ADP [cytosol] + H+ [cytosol] + Pi [cytosol] + stearoyl-CoA [peroxisome]
   Genes: ABCD1

2506. HMR_9793
   stearidonic acid [lysosome] → stearidonic acid [cytosol]
   Genes: SLC27A5

2507. HMR_0355
   ATP [cytosol] + H2O [cytosol] + stearidonic acid [cytosol] → ADP [cytosol] + Pi [cytosol] + stearidonic acid [extracellular]
   Genes: ABCA1

2508. HMR_0352
   stearidonic acid [extracellular] → stearidonic acid [cytosol]
   Genes: SLC27A6 or FABP3 or SLC27A1 or CD36 or SLC27A3 or FABP2 or FABP1 or FABP7 or FABP5 or SLC27A4 or FABP6 or FABP4 or FABP12 or FABP9 or ENSG00000263163

2509. ATP-Binding Cassette (ABC) Tcdb:3.A.1.211.1 (r1517), EC 1.3.3.6
   ATP [cytosol] + H2O [cytosol] + stearidonic acid [cytosol] → ADP [cytosol] + H+ [cytosol] + Pi [cytosol] + stearidonic acid [extracellular]
   Genes: ABCA1
   Evidence: PMID 16858612

2510. HMR_9794
   tricosanoic acid [lysosome] → tricosanoic acid [cytosol]

2511. HMR 0329 (HMR_0329)
   ATP [cytosol] + H2O [cytosol] + tricosanoic acid [cytosol] → ADP [cytosol] + Pi [cytosol] + tricosanoic acid [extracellular]
   Genes: ABCA1

2512. HMR 0326 (HMR_0326)
   tricosanoic acid [extracellular] → tricosanoic acid [cytosol]
   Genes: SLC27A6 or FABP3 or SLC27A1 or CD36 or SLC27A3 or FABP2 or FABP1 or FABP7 or FABP5 or SLC27A4 or FABP6 or FABP4 or FABP12 or FABP9 or ENSG00000263163

2513. HMR_9795
   tridecylic acid [lysosome] → tridecylic acid [cytosol]

2514. HMR 0194 (HMR_0194)
   ATP [cytosol] + H2O [cytosol] + tridecylic acid [cytosol] → ADP [cytosol] + Pi [cytosol] + tridecylic acid [extracellular]
   Genes: ABCA1

2515. HMR 0191 (HMR_0191)
   tridecylic acid [extracellular] → tridecylic acid [cytosol]
   Genes: SLC27A6 or FABP3 or SLC27A1 or CD36 or SLC27A3 or FABP2 or FABP1 or FABP7 or FABP5 or SLC27A4 or FABP6 or FABP4 or FABP12 or FABP9 or ENSG00000263163

2516. HMR_9796
   ximenic acid [lysosome] → ximenic acid [cytosol]

2517. HMR 0347 (HMR_0347)
   ATP [cytosol] + H2O [cytosol] + ximenic acid [cytosol] → ADP [cytosol] + Pi [cytosol] + ximenic acid [extracellular]
   Genes: ABCA1

2518. HMR 0344 (HMR_0344)
   ximenic acid [extracellular] → ximenic acid [cytosol]
   Genes: SLC27A6 or FABP3 or SLC27A1 or CD36 or SLC27A3 or FABP2 or FABP1 or FABP7 or FABP5 or SLC27A4 or FABP6 or FABP4 or FABP12 or FABP9 or ENSG00000263163

2519. HMR_0652
   CDP-ethanolamine [cytosol] ⇌ CDP-ethanolamine [Golgi apparatus]

2520. HMR_0717
   CMP [cytosol] ⇌ CMP [Golgi apparatus]

2521. HMR_0731
   ceramide pool [cytosol] → ceramide pool [Golgi apparatus]
   Genes: CERT1

2522. HMR_0732
   CoA [cytosol] ⇌ CoA [Golgi apparatus]

2523. HMR_4892
   H2O [cytosol] ⇌ H2O [Golgi apparatus]

2524. HMR_4902
   O2 [cytosol] ⇌ O2 [Golgi apparatus]

2525. HMR 4955 (HMR_4955)
   disialyl-T antigen [Golgi apparatus] → disialyl-T antigen [cytosol]

2526. HMR 7173 (HMR_7173)
   disialyl-T antigen [cytosol] ⇌ disialyl-T antigen [extracellular]

2527. HMR_6578
   ATP [cytosol] ⇌ ATP [Golgi apparatus]
   Genes: ARCN1 or COPE or COPA or COPB1 or COPG2 or COPG1 or COPB2

2528. HMR_7201
   Xyl-L-Ser [endoplasmic reticulum] → Xyl-L-Ser [Golgi apparatus]

2529. HMR 7431 (HMR_7431)
   L-serine [cytosol] ⇌ L-serine [Golgi apparatus]

2530. HMR_7435
   UDP-N-acetylglucosamine [cytosol] → UDP-N-acetylglucosamine [Golgi apparatus]

2531. HMR_7434
   UDP-N-acetylglucosamine [cytosol] + UMP [Golgi apparatus] ⇌ UDP-N-acetylglucosamine [Golgi apparatus] + UMP [cytosol]
   Genes: SLC35D2 or SLC35D2-HSD17B3

2532. HMR 7715 (HMR_7715)
   UMP [cytosol] ⇌ UMP [lysosome]

2533. HMR_0917
   UMP [cytosol] → UMP [Golgi apparatus]

2534. HMR_0918
   UDP-galactose [cytosol] + UMP [Golgi apparatus] ⇌ UDP-galactose [Golgi apparatus] + UMP [cytosol]
   Genes: SLC35A3 or SLC35D2 or SLC35B4 or SLC35D2-HSD17B3

2535. HMR_4125
   UDP-xylose [cytosol] + UMP [Golgi apparatus] ⇌ UDP-xylose [Golgi apparatus] + UMP [cytosol]
   Genes: SLC35B4

2536. HMR_7204
   UDP-glucuronate [cytosol] + UMP [Golgi apparatus] ⇌ UDP-glucuronate [Golgi apparatus] + UMP [cytosol]

2537. HMR_7433
   UDP-N-acetyl-D-galactosamine [cytosol] + UMP [Golgi apparatus] ⇌ UDP-N-acetyl-D-galactosamine [Golgi apparatus] + UMP [cytosol]
   Genes: SLC35A2

2538. HMR_8857
   UDP-glucose [cytosol] + UMP [Golgi apparatus] ⇌ UDP-glucose [Golgi apparatus] + UMP [cytosol]
   Genes: SLC35A3 or SLC35D2 or SLC35B4 or SLC35D2-HSD17B3

2539. HMR_4126
   UDP-xylose [endoplasmic reticulum] + UMP [cytosol] → UDP-xylose [cytosol] + UMP [endoplasmic reticulum]
   Evidence: PMID 9759482

2540. HMR_4879
   UDP-glucose [cytosol] + UMP [endoplasmic reticulum] ⇌ UDP-glucose [endoplasmic reticulum] + UMP [cytosol]
   Evidence: PMID 9759482

2541. HMR_4878
   UDP-glucose [cytosol] ⇌ UDP-glucose [endoplasmic reticulum]
   Evidence: PMID 7050120

2542. HMR_4880
   UDP-glucuronate [cytosol] + UMP [endoplasmic reticulum] ⇌ UDP-glucuronate [endoplasmic reticulum] + UMP [cytosol]
   Genes: SLC35D1
   Evidence: PMID 9759482

2543. HMR_4123
   UDP-glucuronate [cytosol] ⇌ UDP-glucuronate [endoplasmic reticulum]
   Evidence: PMID 16611737, 18307097

2544. HMR_8369
   UDP-N-acetyl-D-galactosamine [cytosol] + UMP [endoplasmic reticulum] ⇌ UDP-N-acetyl-D-galactosamine [endoplasmic reticulum] + UMP [cytosol]
   Genes: SLC35D1

2545. HMR_8859
   UMP [cytosol] ⇌ UMP [endoplasmic reticulum]

2546. HMR_4881
   UDP-N-acetylglucosamine [cytosol] + UMP [endoplasmic reticulum] → UDP-N-acetylglucosamine [endoplasmic reticulum] + UMP [cytosol]
   Genes: SLC35D2 or SLC35D2-HSD17B3
   Evidence: PMID 12759756, 17466261, 9759482

2547. HMR 6385 (HMR_6385)
   UDP-galactose [cytosol] + UMP [endoplasmic reticulum] → UDP-galactose [endoplasmic reticulum] + UMP [cytosol]
   Genes: SLC35A2
   Evidence: PMID 12759756

2548. HMR 7437 (HMR_7437)
   sialyl-Tn antigen [Golgi apparatus] → sialyl-Tn antigen [cytosol]

2549. HMR 7184 (HMR_7184)
   sialyl-Tn antigen [cytosol] ⇌ sialyl-Tn antigen [extracellular]

2550. HMR_7693
   CMP [Golgi apparatus] + CMP-N-acetylneuraminate [cytosol] ⇌ CMP [cytosol] + CMP-N-acetylneuraminate [Golgi apparatus]
   Genes: SLC35A1

2551. HMR_7694
   H+ [cytosol] + K+ [Golgi apparatus] ⇌ H+ [Golgi apparatus] + K+ [cytosol]
   Genes: SLC9A7 or SLC9A8

2552. HMR_7695
   H+ [cytosol] + Na+ [Golgi apparatus] ⇌ H+ [Golgi apparatus] + Na+ [cytosol]
   Genes: SLC9A7 or SLC9A8

2553. HMR_7740
   PAPS [cytosol] ⇌ PAPS [Golgi apparatus]
   Genes: SLC35B2

2554. HMR_7743
   GDP [cytosol] + H+ [cytosol] ⇌ GDP [Golgi apparatus] + H+ [Golgi apparatus]
   Genes: KPNA6 or XPO7 or XPO6

2555. HMR_7793
   H+ [cytosol] ⇌ H+ [Golgi apparatus]

2556. HMR 8084 (HMR_8084)
   cGMP [cytosol] ⇌ cGMP [Golgi apparatus]

2557. HMR 8086 (HMR_8086)
   cAMP [cytosol] ⇌ cAMP [Golgi apparatus]

2558. HMR_8153
   gal-glcnac-gal-globoside [cytosol] ⇌ gal-glcnac-gal-globoside [Golgi apparatus]

2559. HMR_8157
   sialyl(1,3)-sialyl(2,6)-galactosylgloboside [cytosol] ⇌ sialyl(1,3)-sialyl(2,6)-galactosylgloboside [Golgi apparatus]

2560. HMR_8160
   sialyl(2,3)-sialyl(2,6)-galactosylgloboside [cytosol] ⇌ sialyl(2,3)-sialyl(2,6)-galactosylgloboside [Golgi apparatus]

2561. HMR_8163
   disialylgalactosylgloboside [cytosol] ⇌ disialylgalactosylgloboside [Golgi apparatus]

2562. HMR_8195
   beta-GalNAc-globoside [cytosol] ⇌ beta-GalNAc-globoside [Golgi apparatus]

2563. HMR_8199
   alpha-GalNAc-globoside [cytosol] ⇌ alpha-GalNAc-globoside [Golgi apparatus]

2564. HMR_8205
   D-galactosyl-N-acylsphingosine [cytosol] ⇌ D-galactosyl-N-acylsphingosine [Golgi apparatus]

2565. HMR_8207
   sulfatide galactocerebroside [cytosol] ⇌ sulfatide galactocerebroside [Golgi apparatus]

2566. HMR_8213
   digalactosylceramidesulfate [cytosol] ⇌ digalactosylceramidesulfate [Golgi apparatus]

2567. HMR_8215
   digalactosylceramide [cytosol] ⇌ digalactosylceramide [Golgi apparatus]

2568. HMR_8222
   fucosyl-galactosylgloboside [cytosol] ⇌ fucosyl-galactosylgloboside [Golgi apparatus]

2569. HMR_8230
   9-O-acetylated-GD3 [cytosol] ⇌ 9-O-acetylated-GD3 [Golgi apparatus]

2570. HMR_8232
   9-O-acetylated-GT3 [cytosol] ⇌ 9-O-acetylated-GT3 [Golgi apparatus]

2571. HMR_8241
   SM pool [cytosol] ⇌ SM pool [Golgi apparatus]

2572. Vesicle Transport of Sphingomyelin from Golgi to Extracellular (SPHMYLNte)
   SM pool [Golgi apparatus] → SM pool [extracellular]

2573. Endocytosis of Sphingomyelin (SPHMYLNtl2)
   ATP [lysosome] + H2O [lysosome] + SM pool [extracellular] → ADP [lysosome] + H+ [lysosome] + Pi [lysosome] + SM pool [lysosome]

2574. HMR_8252
   galgalgalthcrm heparan sulfate [cytosol] ⇌ galgalgalthcrm heparan sulfate [Golgi apparatus]

2575. HMR_8265
   fucacgalfucgalacglcgalgluside heparan sulfate [cytosol] ⇌ fucacgalfucgalacglcgalgluside heparan sulfate [Golgi apparatus]

2576. HMR_8269
   fucgalfucgalacglcgalgluside heparan sulfate [cytosol] ⇌ fucgalfucgalacglcgalgluside heparan sulfate [Golgi apparatus]

2577. HMR_8272
   glycolipid [cytosol] ⇌ glycolipid [Golgi apparatus]

2578. HMR_8282
   galfuc12gal14acglcgalgluside heparan sulfate [cytosol] ⇌ galfuc12gal14acglcgalgluside heparan sulfate [Golgi apparatus]